AGORA2 Staphylococcus hominis SK119: Galactose metabolism
Organism: Staphylococcus hominis SK119
7 reactions and 12 genes.

1. 6-phospho-beta-galactosidase, EC 3.2.1.85
   Water + Lactose 6-phosphate ⇌ 6-Phospho-D-galactose + beta D-glucose  (cytosol)
   Genes: STAHO0001_RS03365 or WP_002448441.1

2. galactose-6-phosphate isomerase, EC 5.3.1.26
   6-Phospho-D-galactose ⇌ D-Tagatose 6-phosphate  (cytosol)
   Genes: STAHO0001_RS03240 or STAHO0001_RS03245

3. 2-dehydro-3-deoxy-6-phosphogalactonate aldolase, EC 4.1.2.21
   2-Dehydro-3-deoxy-D-galactonate 6-phosphate ⇌ Glyceraldehyde 3-phosphate + Pyruvate  (cytosol)
   Genes: STAHO0001_RS10250 or folB [WP_002449960.1]

4. Tagatose-bisphosphate aldolase, EC 4.1.2.40
   D-Tagatose 1,6-biphosphate ⇌ Dihydroxyacetone phosphate + Glyceraldehyde 3-phosphate  (cytosol)
   Genes: STAHO0001_RS03255

5. UTP-Glucose-1-Phosphate Uridylyltransferase, EC 2.7.7.9
   D-Glucose 1-phosphate + proton + UTP ⇌ Diphosphate + UDPglucose  (cytosol)
   Genes: STAHO0001_RS02005 or galU [WP_002448353.1]

6. UDPglucose 4-Epimerase, EC 5.1.3.2
   UDPglucose ⇌ UDP-D-galactose(2-)  (cytosol)
   Genes: STAHO0001_RS06390 or EGX58_RS03490 [WP_002449055.1]

7. 1,4-Lactone hydroxyacylhydrolase
   1,4-Lactone + Water ⇌ 4-Hydroxyacid + proton  (cytosol)
   Genes: WP_002449969.1